Isolated in Homo sapiens (part 3 of 7)
Subsystem of ecModel_batch (SysBioChalmers/EnzymeConstrained_humanModels), a genome-scale metabolic model of Homo sapiens. It holds 1439 reactions and 979 genes.

375. (No30)
   1.7361 prot_Q9BUB5 [extracellular] + pmet_HMR_9579 [cytosol] -> ADP [cytosol] + O-phosphoprotamine [cytosol]
   Genes: MKNK1

376. (No31)
   1.7361 prot_O94768 [extracellular] + pmet_HMR_9579 [cytosol] -> ADP [cytosol] + O-phosphoprotamine [cytosol]
   Genes: STK17B

377. (No32)
   1.7361 prot_Q8IYT8 [extracellular] + pmet_HMR_9579 [cytosol] -> ADP [cytosol] + O-phosphoprotamine [cytosol]
   Genes: ULK2

378. (No33)
   1.7361 prot_Q6P0Q8 [extracellular] + pmet_HMR_9579 [cytosol] -> ADP [cytosol] + O-phosphoprotamine [cytosol]
   Genes: MAST2

379. (No34)
   1.7361 prot_Q9BQI3 [extracellular] + pmet_HMR_9579 [cytosol] -> ADP [cytosol] + O-phosphoprotamine [cytosol]
   Genes: EIF2AK1

380. (No35)
   1.7361 prot_O14965 [extracellular] + pmet_HMR_9579 [cytosol] -> ADP [cytosol] + O-phosphoprotamine [cytosol]
   Genes: AURKA

381. (No36)
   1.7361 prot_Q8IW41 [extracellular] + pmet_HMR_9579 [cytosol] -> ADP [cytosol] + O-phosphoprotamine [cytosol]
   Genes: MAPKAPK5

382. (No37)
   1.7361 prot_Q9Y616 [extracellular] + pmet_HMR_9579 [cytosol] -> ADP [cytosol] + O-phosphoprotamine [cytosol]
   Genes: IRAK3

383. (No38)
   pmet_HMR_9579 [cytosol] + 1.6534e-05 prot_Q9NY84 [extracellular] -> ADP [cytosol] + O-phosphoprotamine [cytosol]
   Genes: ENSG00000093134

384. (No39)
   1.7361 prot_Q8NEV4 [extracellular] + pmet_HMR_9579 [cytosol] -> ADP [cytosol] + O-phosphoprotamine [cytosol]
   Genes: MYO3A

385. (No40)
   1.7361 prot_Q96SB4 [extracellular] + pmet_HMR_9579 [cytosol] -> ADP [cytosol] + O-phosphoprotamine [cytosol]
   Genes: SRPK1

386. (No41)
   1.7361 prot_O00311 [extracellular] + pmet_HMR_9579 [cytosol] -> ADP [cytosol] + O-phosphoprotamine [cytosol]
   Genes: CDC7

387. (No42)
   1.7361 prot_O60307 [extracellular] + pmet_HMR_9579 [cytosol] -> ADP [cytosol] + O-phosphoprotamine [cytosol]
   Genes: MAST3

388. (No43)
   1.7361 prot_Q9HBH9 [extracellular] + pmet_HMR_9579 [cytosol] -> ADP [cytosol] + O-phosphoprotamine [cytosol]
   Genes: MKNK2

389. (No44)
   1.7361 prot_Q99986 [extracellular] + pmet_HMR_9579 [cytosol] -> ADP [cytosol] + O-phosphoprotamine [cytosol]
   Genes: VRK1

390. (No45)
   1.7361 prot_O75582 [extracellular] + pmet_HMR_9579 [cytosol] -> ADP [cytosol] + O-phosphoprotamine [cytosol]
   Genes: RPS6KA5

391. (No46)
   1.7361 prot_Q9HBY8 [extracellular] + pmet_HMR_9579 [cytosol] -> ADP [cytosol] + O-phosphoprotamine [cytosol]
   Genes: SGK2

392. (No47)
   1.7361 prot_Q9P286 [extracellular] + pmet_HMR_9579 [cytosol] -> ADP [cytosol] + O-phosphoprotamine [cytosol]
   Genes: PAK5

393. (No48)
   1.7361 prot_O14730 [extracellular] + pmet_HMR_9579 [cytosol] -> ADP [cytosol] + O-phosphoprotamine [cytosol]
   Genes: RIOK3

394. (No49)
   1.7361 prot_Q9P1W9 [extracellular] + pmet_HMR_9579 [cytosol] -> ADP [cytosol] + O-phosphoprotamine [cytosol]
   Genes: PIM2

395. (No50)
   1.7361 prot_Q9Y6E0 [extracellular] + pmet_HMR_9579 [cytosol] -> ADP [cytosol] + O-phosphoprotamine [cytosol]
   Genes: STK24

396. (arm)
   2 GSH + insulin-(SS) -> pmet_HMR_9806  (cytosol)
   Genes: PDIA5 or PDIA6 or PDIA4 or TMX3 or PDIA3 or PDIA2 or P4HB

397. (No1)
   pmet_HMR_9806 [cytosol] + 0.01634 prot_Q14554 [extracellular] -> GSSG [cytosol] + Insulin-(SH)2 [cytosol]
   Genes: PDIA5

398. (No2)
   pmet_HMR_9806 [cytosol] + 0.01634 prot_Q15084 [extracellular] -> GSSG [cytosol] + Insulin-(SH)2 [cytosol]
   Genes: PDIA6

399. (No3)
   pmet_HMR_9806 [cytosol] + 0.01634 prot_P13667 [extracellular] -> GSSG [cytosol] + Insulin-(SH)2 [cytosol]
   Genes: PDIA4

400. (No4)
   pmet_HMR_9806 [cytosol] + 0.01634 prot_Q96JJ7 [extracellular] -> GSSG [cytosol] + Insulin-(SH)2 [cytosol]
   Genes: TMX3

401. (No5)
   pmet_HMR_9806 [cytosol] + 0.01634 prot_P30101 [extracellular] -> GSSG [cytosol] + Insulin-(SH)2 [cytosol]
   Genes: PDIA3

402. (No6)
   0.01634 prot_Q13087 [extracellular] + pmet_HMR_9806 [cytosol] -> GSSG [cytosol] + Insulin-(SH)2 [cytosol]
   Genes: PDIA2

403. (No7)
   pmet_HMR_9806 [cytosol] + 0.01634 prot_P07237 [extracellular] -> GSSG [cytosol] + Insulin-(SH)2 [cytosol]
   Genes: P4HB

404. HMR_1403
   7-peroxy-docosahexaenoate + H+ -> DHA + O2-  (cytosol)

405. HMR_1405
   DHA + O2- -> 10-peroxy-docosahexaenoate + H+  (cytosol)

406. HMR_1415
   10-peroxy-docosahexaenoate + ascorbate + O2 -> 14-hydroperoxy-H4-neuroprostane + monodehydroascorbate  (cytosol)

407. HMR_1428
   14-hydroperoxy-H4-neuroprostane + ascorbate -> 14-hydroxy-E4-neuroprostane + dehydroascorbic acid + H2O  (cytosol)

408. (reversible)
   14-hydroxy-E4-neuroprostane + dehydroascorbic acid + H2O -> 14-hydroperoxy-H4-neuroprostane + ascorbate  (cytosol)

409. HMR_1429
   14-hydroperoxy-H4-neuroprostane + ascorbate -> 14-hydroxy-D4-neuroprostane + dehydroascorbic acid + H2O  (cytosol)

410. (reversible)
   14-hydroxy-D4-neuroprostane + dehydroascorbic acid + H2O -> 14-hydroperoxy-H4-neuroprostane + ascorbate  (cytosol)

411. HMR_1420
   7-hydroperoxy-H4-neuroprostane + ascorbate -> 7-hydroxy-E4-neuroprostane + dehydroascorbic acid + H2O  (cytosol)

412. (reversible)
   7-hydroxy-E4-neuroprostane + dehydroascorbic acid + H2O -> 7-hydroperoxy-H4-neuroprostane + ascorbate  (cytosol)

413. HMR_1421
   7-hydroperoxy-H4-neuroprostane + ascorbate -> 7-hydroxy-D4-neuroprostane + dehydroascorbic acid + H2O  (cytosol)

414. (reversible)
   7-hydroxy-D4-neuroprostane + dehydroascorbic acid + H2O -> 7-hydroperoxy-H4-neuroprostane + ascorbate  (cytosol)

415. HMR_1422
   10-hydroperoxy-H4-neuroprostane + ascorbate -> 10-hydroxy-E4-neuroprostane + dehydroascorbic acid + H2O  (cytosol)

416. (reversible)
   10-hydroxy-E4-neuroprostane + dehydroascorbic acid + H2O -> 10-hydroperoxy-H4-neuroprostane + ascorbate  (cytosol)

417. HMR_1423
   10-hydroperoxy-H4-neuroprostane + ascorbate -> 10-hydroxy-D4-neuroprostane + dehydroascorbic acid + H2O  (cytosol)

418. (reversible)
   10-hydroxy-D4-neuroprostane + dehydroascorbic acid + H2O -> 10-hydroperoxy-H4-neuroprostane + ascorbate  (cytosol)

419. HMR_1424
   11-hydroperoxy-H4-neuroprostane + ascorbate -> 11-hydroxy-E4-neuroprostane + dehydroascorbic acid + H2O  (cytosol)

420. (reversible)
   11-hydroxy-E4-neuroprostane + dehydroascorbic acid + H2O -> 11-hydroperoxy-H4-neuroprostane + ascorbate  (cytosol)

421. HMR_1425
   11-hydroperoxy-H4-neuroprostane + ascorbate -> 11-hydroxy-D4-neuroprostane + dehydroascorbic acid + H2O  (cytosol)

422. (reversible)
   11-hydroxy-D4-neuroprostane + dehydroascorbic acid + H2O -> 11-hydroperoxy-H4-neuroprostane + ascorbate  (cytosol)

423. HMR_1426
   13-hydroperoxy-H4-neuroprostane + ascorbate -> 13-hydroxy-E4-neuroprostane + dehydroascorbic acid + H2O  (cytosol)

424. (reversible)
   13-hydroxy-E4-neuroprostane + dehydroascorbic acid + H2O -> 13-hydroperoxy-H4-neuroprostane + ascorbate  (cytosol)

425. HMR_1427
   13-hydroperoxy-H4-neuroprostane + 2 H+ -> 13-hydroxy-D4-neuroprostane + H2O  (cytosol)

426. (reversible)
   13-hydroxy-D4-neuroprostane + H2O -> 13-hydroperoxy-H4-neuroprostane + 2 H+  (cytosol)

427. HMR_1432
   20-hydroperoxy-H4-neuroprostane + ascorbate -> 20-hydroxy-D4-neuroprostane + dehydroascorbic acid + H2O  (cytosol)

428. (reversible)
   20-hydroxy-D4-neuroprostane + dehydroascorbic acid + H2O -> 20-hydroperoxy-H4-neuroprostane + ascorbate  (cytosol)

429. HMR_1433
   20-hydroperoxy-H4-neuroprostane + ascorbate -> 20-hydroxy-E4-neuroprostane + dehydroascorbic acid + H2O  (cytosol)

430. (reversible)
   20-hydroxy-E4-neuroprostane + dehydroascorbic acid + H2O -> 20-hydroperoxy-H4-neuroprostane + ascorbate  (cytosol)

431. (reversible) (No1)
   ascorbate [cytosol] + O2 [cytosol] + peptidylglycine [cytosol] + 1.0808e-05 prot_P19021 [extracellular] -> dehydroascorbic acid [cytosol] + H2O [cytosol] + peptidylamidoglycolate [cytosol]
   Genes: PAM

432. (No1)
   dehydroascorbic acid [cytosol] + H2O [cytosol] + peptidylamidoglycolate [cytosol] + 1.0808e-05 prot_P19021 [extracellular] -> ascorbate [cytosol] + O2 [cytosol] + peptidylglycine [cytosol]
   Genes: PAM

433. HMR_1410
   2 DHA + 3 O2 -> 11-peroxy-docosahexaenoate + 4-hydroperoxy-H4-neuroprostane + H+  (cytosol)

434. HMR_1406
   11-peroxy-docosahexaenoate + H+ -> DHA + O2-  (cytosol)

435. HMR_1411
   2 DHA + 3 O2 -> 11-peroxy-docosahexaenoate + 7-hydroperoxy-H4-neuroprostane + H+  (cytosol)

436. HMR_1412
   2 DHA + 3 O2 -> 10-hydroperoxy-H4-neuroprostane + 14-peroxy-docosahexaenoate + H+  (cytosol)

437. HMR_1407
   14-peroxy-docosahexaenoate + H+ -> DHA + O2-  (cytosol)

438. HMR_1413
   2 DHA + 3 O2 -> 11-hydroperoxy-H4-neuroprostane + 7-peroxy-docosahexaenoate + H+  (cytosol)

439. HMR_1414
   2 DHA + 3 O2 -> 13-hydroperoxy-H4-neuroprostane + 17-peroxy-docosahexaenoate + H+  (cytosol)

440. HMR_1409
   17-peroxy-docosahexaenoate + H+ -> DHA + O2-  (cytosol)

441. HMR_1416
   2 DHA + 3 O2 -> 14-peroxy-docosahexaenoate + 17-hydroperoxy-H4-neuroprostane + H+  (cytosol)

442. HMR_1430
   17-hydroperoxy-H4-neuroprostane + 2 H+ -> 17-hydroxy-E4-neuroprostane + H2O  (cytosol)

443. (reversible)
   17-hydroxy-E4-neuroprostane + H2O -> 17-hydroperoxy-H4-neuroprostane + 2 H+  (cytosol)

444. HMR_1431
   17-hydroperoxy-H4-neuroprostane + 2 H+ -> 17-hydroxy-D4-neuroprostane + H2O  (cytosol)

445. (reversible)
   17-hydroxy-D4-neuroprostane + H2O -> 17-hydroperoxy-H4-neuroprostane + 2 H+  (cytosol)

446. HMR_1417
   2 DHA + 3 O2 -> 16-peroxy-docosahexaenoate + 20-hydroperoxy-H4-neuroprostane + H+  (cytosol)

447. HMR_1408
   16-peroxy-docosahexaenoate + H+ -> DHA + O2-  (cytosol)

448. (reversible)
   DHA + O2- -> 7-peroxy-docosahexaenoate + H+  (cytosol)

449. (reversible)
   DHA + O2- -> 8-peroxy-docosahexaenoate + H+  (cytosol)

450. HMR_1404
   8-peroxy-docosahexaenoate + H+ -> DHA + O2-  (cytosol)

451. (reversible)
   DHA + O2- -> 11-peroxy-docosahexaenoate + H+  (cytosol)

452. (reversible)
   DHA + O2- -> 14-peroxy-docosahexaenoate + H+  (cytosol)

453. (reversible)
   DHA + O2- -> 16-peroxy-docosahexaenoate + H+  (cytosol)

454. (reversible)
   DHA + O2- -> 17-peroxy-docosahexaenoate + H+  (cytosol)

455. HMR_1418
   4-hydroperoxy-H4-neuroprostane + 2 H+ -> 4-hydroxy-D4-neuroprostane + H2O  (cytosol)

456. (reversible)
   4-hydroxy-D4-neuroprostane + H2O -> 4-hydroperoxy-H4-neuroprostane + 2 H+  (cytosol)

457. HMR_1419
   4-hydroperoxy-H4-neuroprostane + 2 H+ -> 4-hydroxy-E4-neuroprostane + H2O  (cytosol)

458. (reversible)
   4-hydroxy-E4-neuroprostane + H2O -> 4-hydroperoxy-H4-neuroprostane + 2 H+  (cytosol)

459. HMR_9489, EC 3.1.3.17
   [phosphorylase A] + 4 H2O -> 2 [phosphorylase B] + 4 H+ + 4 Pi  (cytosol)

460. (arm)
   2 [phosphorylase B] + 4 ATP -> pmet_HMR_9488  (cytosol)
   Genes: (PHKA1 and PHKB and PHKG1) or PHKA2 or CALM2 or PHKG2 or CALM3 or CALM1

461. (No1)
   pmet_HMR_9488 [cytosol] + 1.1455e-05 prot_P46020 [extracellular] + 1.1455e-05 prot_Q16816 [extracellular] + 1.1455e-05 prot_Q93100 [extracellular] -> [phosphorylase A] [cytosol] + 4 ADP [cytosol]
   Genes: PHKA1 and PHKB and PHKG1

462. (No2)
   pmet_HMR_9488 [cytosol] + 1.1455e-05 prot_P46019 [extracellular] -> [phosphorylase A] [cytosol] + 4 ADP [cytosol]
   Genes: PHKA2

463. (No3)
   pmet_HMR_9488 [cytosol] + 1.1455e-05 prot_P0DP24 [extracellular] -> [phosphorylase A] [cytosol] + 4 ADP [cytosol]
   Genes: CALM2

464. (No4)
   pmet_HMR_9488 [cytosol] + 1.1455e-05 prot_P15735 [extracellular] -> [phosphorylase A] [cytosol] + 4 ADP [cytosol]
   Genes: PHKG2

465. (No5)
   pmet_HMR_9488 [cytosol] + 1.1455e-05 prot_P0DP25 [extracellular] -> [phosphorylase A] [cytosol] + 4 ADP [cytosol]
   Genes: CALM3

466. (No6)
   pmet_HMR_9488 [cytosol] + 1.1455e-05 prot_P0DP23 [extracellular] -> [phosphorylase A] [cytosol] + 4 ADP [cytosol]
   Genes: CALM1

467. HMR_9494, EC 3.1.3.53
   [myosin light chain]-phosphate + H2O -> m00190c + H+ + Pi  (cytosol)

468. (arm)
   m00190c + ATP -> pmet_HMR_9493  (cytosol)
   Genes: MYLK or MYLK2 or OBSL1 or MYLK3 or MYLK4

469. (No1)
   pmet_HMR_9493 [cytosol] + 5.3729e-05 prot_Q15746 [extracellular] -> [myosin light chain]-phosphate [cytosol] + ADP [cytosol]
   Genes: MYLK

470. (No2)
   pmet_HMR_9493 [cytosol] + 5.3729e-05 prot_Q9H1R3 [extracellular] -> [myosin light chain]-phosphate [cytosol] + ADP [cytosol]
   Genes: MYLK2

471. (No3)
   pmet_HMR_9493 [cytosol] + 1.7361 prot_O75147 [extracellular] -> [myosin light chain]-phosphate [cytosol] + ADP [cytosol]
   Genes: OBSL1

472. (No4)
   pmet_HMR_9493 [cytosol] + 5.3729e-05 prot_Q32MK0 [extracellular] -> [myosin light chain]-phosphate [cytosol] + ADP [cytosol]
   Genes: MYLK3

473. (No5)
   pmet_HMR_9493 [cytosol] + 1.7361 prot_Q86YV6 [extracellular] -> [myosin light chain]-phosphate [cytosol] + ADP [cytosol]
   Genes: MYLK4

474. (arm)
   1-deoxy-1-(N6-lysino)-D-fructose + ATP -> pmet_HMR_9466  (cytosol)
   Genes: FAM20B or FN3KRP or NOL9 or FN3K or FGGY

475. (No1)
   7.7809e-07 prot_O75063 [extracellular] + pmet_HMR_9466 [cytosol] -> ADP [cytosol] + fructoselysine-3-phosphate [cytosol] + H+ [cytosol]
   Genes: FAM20B

476. (reversible) (arm)
   ADP + fructoselysine-3-phosphate + H+ -> pmet_HMR_9466_REV  (cytosol)
   Genes: FAM20B or FN3KRP or NOL9 or FN3K or FGGY

477. (reversible) (No1)
   5.8357e-06 prot_O75063 [extracellular] + pmet_HMR_9466_REV [cytosol] -> 1-deoxy-1-(N6-lysino)-D-fructose [cytosol] + ATP [cytosol]
   Genes: FAM20B

478. (reversible) (No2)
   5.8357e-06 prot_Q9HA64 [extracellular] + pmet_HMR_9466_REV [cytosol] -> 1-deoxy-1-(N6-lysino)-D-fructose [cytosol] + ATP [cytosol]
   Genes: FN3KRP

479. (reversible) (No3)
   5.8357e-06 prot_Q5SY16 [extracellular] + pmet_HMR_9466_REV [cytosol] -> 1-deoxy-1-(N6-lysino)-D-fructose [cytosol] + ATP [cytosol]
   Genes: NOL9

480. (reversible) (No4)
   5.8357e-06 prot_Q9H479 [extracellular] + pmet_HMR_9466_REV [cytosol] -> 1-deoxy-1-(N6-lysino)-D-fructose [cytosol] + ATP [cytosol]
   Genes: FN3K

481. (reversible) (No5)
   5.8357e-06 prot_Q96C11 [extracellular] + pmet_HMR_9466_REV [cytosol] -> 1-deoxy-1-(N6-lysino)-D-fructose [cytosol] + ATP [cytosol]
   Genes: FGGY

482. (No2)
   7.7809e-07 prot_Q9HA64 [extracellular] + pmet_HMR_9466 [cytosol] -> ADP [cytosol] + fructoselysine-3-phosphate [cytosol] + H+ [cytosol]
   Genes: FN3KRP

483. (No3)
   7.7809e-07 prot_Q5SY16 [extracellular] + pmet_HMR_9466 [cytosol] -> ADP [cytosol] + fructoselysine-3-phosphate [cytosol] + H+ [cytosol]
   Genes: NOL9

484. (No4)
   7.7809e-07 prot_Q9H479 [extracellular] + pmet_HMR_9466 [cytosol] -> ADP [cytosol] + fructoselysine-3-phosphate [cytosol] + H+ [cytosol]
   Genes: FN3K

485. (No5)
   7.7809e-07 prot_Q96C11 [extracellular] + pmet_HMR_9466 [cytosol] -> ADP [cytosol] + fructoselysine-3-phosphate [cytosol] + H+ [cytosol]
   Genes: FGGY

486. (arm)
   ADP + fructoseglycine-ketone-3-phosphate + H+ -> pmet_HMR_9467  (cytosol)
   Genes: FAM20B or FN3KRP or NOL9 or FN3K or FGGY

487. (No1)
   5.8357e-06 prot_O75063 [extracellular] + pmet_HMR_9467 [cytosol] -> ATP [cytosol] + fructoseglycine [cytosol]
   Genes: FAM20B

488. (reversible) (arm)
   ATP + fructoseglycine -> pmet_HMR_9467_REV  (cytosol)
   Genes: FAM20B or FN3KRP or NOL9 or FN3K or FGGY

489. (reversible) (No1)
   7.7809e-07 prot_O75063 [extracellular] + pmet_HMR_9467_REV [cytosol] -> ADP [cytosol] + fructoseglycine-ketone-3-phosphate [cytosol] + H+ [cytosol]
   Genes: FAM20B

490. (reversible) (No2)
   7.7809e-07 prot_Q9HA64 [extracellular] + pmet_HMR_9467_REV [cytosol] -> ADP [cytosol] + fructoseglycine-ketone-3-phosphate [cytosol] + H+ [cytosol]
   Genes: FN3KRP

491. (reversible) (No3)
   7.7809e-07 prot_Q5SY16 [extracellular] + pmet_HMR_9467_REV [cytosol] -> ADP [cytosol] + fructoseglycine-ketone-3-phosphate [cytosol] + H+ [cytosol]
   Genes: NOL9

492. (reversible) (No4)
   7.7809e-07 prot_Q9H479 [extracellular] + pmet_HMR_9467_REV [cytosol] -> ADP [cytosol] + fructoseglycine-ketone-3-phosphate [cytosol] + H+ [cytosol]
   Genes: FN3K

493. (reversible) (No5)
   7.7809e-07 prot_Q96C11 [extracellular] + pmet_HMR_9467_REV [cytosol] -> ADP [cytosol] + fructoseglycine-ketone-3-phosphate [cytosol] + H+ [cytosol]
   Genes: FGGY

494. (No2)
   5.8357e-06 prot_Q9HA64 [extracellular] + pmet_HMR_9467 [cytosol] -> ATP [cytosol] + fructoseglycine [cytosol]
   Genes: FN3KRP

495. (No3)
   5.8357e-06 prot_Q5SY16 [extracellular] + pmet_HMR_9467 [cytosol] -> ATP [cytosol] + fructoseglycine [cytosol]
   Genes: NOL9

496. (No4)
   5.8357e-06 prot_Q9H479 [extracellular] + pmet_HMR_9467 [cytosol] -> ATP [cytosol] + fructoseglycine [cytosol]
   Genes: FN3K

497. (No5)
   5.8357e-06 prot_Q96C11 [extracellular] + pmet_HMR_9467 [cytosol] -> ATP [cytosol] + fructoseglycine [cytosol]
   Genes: FGGY

498. (No1)
   H+ [cytosol] + L-sorbose [cytosol] + NADH [cytosol] + 1.4111e-05 prot_Q00796 [extracellular] -> L-iditol [cytosol] + NAD+ [cytosol]
   Genes: SORD

499. (reversible) (No1)
   L-iditol [cytosol] + NAD+ [cytosol] + 0.00010288 prot_Q00796 [extracellular] -> H+ [cytosol] + L-sorbose [cytosol] + NADH [cytosol]
   Genes: SORD

500. (arm)
   (ADP-D-ribosyl)n+1-acceptor + NAD+ -> pmet_HMR_9487  (cytosol)
   Genes: (TNKS2 and TNKS) or PARP3 or PARP12 or PARP4 or ZC3HAV1 or PARP11 or PARP2 or PARP6 or PARP9 or PARP16 or PARP1 or PARP8 or TIPARP or PARP14 or PARP15 or PARP10

501. (No1)
   pmet_HMR_9487 [cytosol] + 2.3148e-05 prot_O95271 [extracellular] + 2.3148e-05 prot_Q9H2K2 [extracellular] -> (ADP-D-ribosyl)n-acceptor [cytosol] + H+ [cytosol] + nicotinamide [cytosol]
   Genes: TNKS2 and TNKS

502. (reversible) (arm)
   (ADP-D-ribosyl)n-acceptor + H+ + nicotinamide -> pmet_HMR_9487_REV  (cytosol)
   Genes: (TNKS2 and TNKS) or PARP3 or PARP12 or PARP4 or ZC3HAV1 or PARP11 or PARP2 or PARP6 or PARP9 or PARP16 or PARP1 or PARP8 or TIPARP or PARP14 or PARP15 or PARP10

503. (reversible) (No1)
   0.00014086 prot_O95271 [extracellular] + 0.00014086 prot_Q9H2K2 [extracellular] + pmet_HMR_9487_REV [cytosol] -> (ADP-D-ribosyl)n+1-acceptor [cytosol] + NAD+ [cytosol]
   Genes: TNKS2 and TNKS

504. (reversible) (No2)
   0.00014086 prot_Q9Y6F1 [extracellular] + pmet_HMR_9487_REV [cytosol] -> (ADP-D-ribosyl)n+1-acceptor [cytosol] + NAD+ [cytosol]
   Genes: PARP3

505. (reversible) (No3)
   0.00014086 prot_Q9H0J9 [extracellular] + pmet_HMR_9487_REV [cytosol] -> (ADP-D-ribosyl)n+1-acceptor [cytosol] + NAD+ [cytosol]
   Genes: PARP12

506. (reversible) (No4)
   0.00014086 prot_Q9UKK3 [extracellular] + pmet_HMR_9487_REV [cytosol] -> (ADP-D-ribosyl)n+1-acceptor [cytosol] + NAD+ [cytosol]
   Genes: PARP4

507. (reversible) (No5)
   0.00014086 prot_Q7Z2W4 [extracellular] + pmet_HMR_9487_REV [cytosol] -> (ADP-D-ribosyl)n+1-acceptor [cytosol] + NAD+ [cytosol]
   Genes: ZC3HAV1

508. (reversible) (No6)
   0.00014086 prot_Q9NR21 [extracellular] + pmet_HMR_9487_REV [cytosol] -> (ADP-D-ribosyl)n+1-acceptor [cytosol] + NAD+ [cytosol]
   Genes: PARP11

509. (reversible) (No7)
   0.00014086 prot_Q9UGN5 [extracellular] + pmet_HMR_9487_REV [cytosol] -> (ADP-D-ribosyl)n+1-acceptor [cytosol] + NAD+ [cytosol]
   Genes: PARP2

510. (reversible) (No8)
   0.00014086 prot_Q2NL67 [extracellular] + pmet_HMR_9487_REV [cytosol] -> (ADP-D-ribosyl)n+1-acceptor [cytosol] + NAD+ [cytosol]
   Genes: PARP6

511. (reversible) (No9)
   0.00014086 prot_Q8IXQ6 [extracellular] + pmet_HMR_9487_REV [cytosol] -> (ADP-D-ribosyl)n+1-acceptor [cytosol] + NAD+ [cytosol]
   Genes: PARP9

512. (reversible) (No10)
   0.00014086 prot_Q8N5Y8 [extracellular] + pmet_HMR_9487_REV [cytosol] -> (ADP-D-ribosyl)n+1-acceptor [cytosol] + NAD+ [cytosol]
   Genes: PARP16

513. (reversible) (No11)
   0.00014086 prot_P09874 [extracellular] + pmet_HMR_9487_REV [cytosol] -> (ADP-D-ribosyl)n+1-acceptor [cytosol] + NAD+ [cytosol]
   Genes: PARP1

514. (reversible) (No12)
   0.00014086 prot_Q8N3A8 [extracellular] + pmet_HMR_9487_REV [cytosol] -> (ADP-D-ribosyl)n+1-acceptor [cytosol] + NAD+ [cytosol]
   Genes: PARP8

515. (reversible) (No13)
   0.00014086 prot_Q7Z3E1 [extracellular] + pmet_HMR_9487_REV [cytosol] -> (ADP-D-ribosyl)n+1-acceptor [cytosol] + NAD+ [cytosol]
   Genes: TIPARP

516. (reversible) (No14)
   0.00014086 prot_Q460N5 [extracellular] + pmet_HMR_9487_REV [cytosol] -> (ADP-D-ribosyl)n+1-acceptor [cytosol] + NAD+ [cytosol]
   Genes: PARP14

517. (reversible) (No15)
   0.00014086 prot_Q460N3 [extracellular] + pmet_HMR_9487_REV [cytosol] -> (ADP-D-ribosyl)n+1-acceptor [cytosol] + NAD+ [cytosol]
   Genes: PARP15

518. (reversible) (No16)
   0.00014086 prot_Q53GL7 [extracellular] + pmet_HMR_9487_REV [cytosol] -> (ADP-D-ribosyl)n+1-acceptor [cytosol] + NAD+ [cytosol]
   Genes: PARP10

519. (No2)
   pmet_HMR_9487 [cytosol] + 2.3148e-05 prot_Q9Y6F1 [extracellular] -> (ADP-D-ribosyl)n-acceptor [cytosol] + H+ [cytosol] + nicotinamide [cytosol]
   Genes: PARP3

520. (No3)
   pmet_HMR_9487 [cytosol] + 2.3148e-05 prot_Q9H0J9 [extracellular] -> (ADP-D-ribosyl)n-acceptor [cytosol] + H+ [cytosol] + nicotinamide [cytosol]
   Genes: PARP12

521. (No4)
   pmet_HMR_9487 [cytosol] + 2.3148e-05 prot_Q9UKK3 [extracellular] -> (ADP-D-ribosyl)n-acceptor [cytosol] + H+ [cytosol] + nicotinamide [cytosol]
   Genes: PARP4

522. (No5)
   pmet_HMR_9487 [cytosol] + 2.3148e-05 prot_Q7Z2W4 [extracellular] -> (ADP-D-ribosyl)n-acceptor [cytosol] + H+ [cytosol] + nicotinamide [cytosol]
   Genes: ZC3HAV1

523. (No6)
   pmet_HMR_9487 [cytosol] + 2.3148e-05 prot_Q9NR21 [extracellular] -> (ADP-D-ribosyl)n-acceptor [cytosol] + H+ [cytosol] + nicotinamide [cytosol]
   Genes: PARP11

524. (No7)
   pmet_HMR_9487 [cytosol] + 2.3148e-05 prot_Q9UGN5 [extracellular] -> (ADP-D-ribosyl)n-acceptor [cytosol] + H+ [cytosol] + nicotinamide [cytosol]
   Genes: PARP2

525. (No8)
   pmet_HMR_9487 [cytosol] + 2.3148e-05 prot_Q2NL67 [extracellular] -> (ADP-D-ribosyl)n-acceptor [cytosol] + H+ [cytosol] + nicotinamide [cytosol]
   Genes: PARP6

526. (No9)
   pmet_HMR_9487 [cytosol] + 2.3148e-05 prot_Q8IXQ6 [extracellular] -> (ADP-D-ribosyl)n-acceptor [cytosol] + H+ [cytosol] + nicotinamide [cytosol]
   Genes: PARP9

527. (No10)
   pmet_HMR_9487 [cytosol] + 2.3148e-05 prot_Q8N5Y8 [extracellular] -> (ADP-D-ribosyl)n-acceptor [cytosol] + H+ [cytosol] + nicotinamide [cytosol]
   Genes: PARP16

528. (No11)
   pmet_HMR_9487 [cytosol] + 2.3148e-05 prot_P09874 [extracellular] -> (ADP-D-ribosyl)n-acceptor [cytosol] + H+ [cytosol] + nicotinamide [cytosol]
   Genes: PARP1

529. (No12)
   pmet_HMR_9487 [cytosol] + 2.3148e-05 prot_Q8N3A8 [extracellular] -> (ADP-D-ribosyl)n-acceptor [cytosol] + H+ [cytosol] + nicotinamide [cytosol]
   Genes: PARP8

530. (No13)
   pmet_HMR_9487 [cytosol] + 2.3148e-05 prot_Q7Z3E1 [extracellular] -> (ADP-D-ribosyl)n-acceptor [cytosol] + H+ [cytosol] + nicotinamide [cytosol]
   Genes: TIPARP

531. (No14)
   pmet_HMR_9487 [cytosol] + 2.3148e-05 prot_Q460N5 [extracellular] -> (ADP-D-ribosyl)n-acceptor [cytosol] + H+ [cytosol] + nicotinamide [cytosol]
   Genes: PARP14

532. (No15)
   pmet_HMR_9487 [cytosol] + 2.3148e-05 prot_Q460N3 [extracellular] -> (ADP-D-ribosyl)n-acceptor [cytosol] + H+ [cytosol] + nicotinamide [cytosol]
   Genes: PARP15

533. (No16)
   pmet_HMR_9487 [cytosol] + 2.3148e-05 prot_Q53GL7 [extracellular] -> (ADP-D-ribosyl)n-acceptor [cytosol] + H+ [cytosol] + nicotinamide [cytosol]
   Genes: PARP10

534. (No51)
   pmet_HMR_9490 [cytosol] + 8.25e-06 prot_Q93009 [extracellular] -> H+ [cytosol] + thiol [cytosol] + ubiquitin [cytosol]
   Genes: USP7

535. (No52)
   pmet_HMR_9490 [cytosol] + 8.25e-06 prot_Q6R6M4 [extracellular] -> H+ [cytosol] + thiol [cytosol] + ubiquitin [cytosol]
   Genes: USP17L2

536. (No53)
   pmet_HMR_9490 [cytosol] + 8.25e-06 prot_A8MUK1 [extracellular] -> H+ [cytosol] + thiol [cytosol] + ubiquitin [cytosol]
   Genes: USP17L5

537. (No54)
   pmet_HMR_9490 [cytosol] + 8.25e-06 prot_Q0WX57 [extracellular] -> H+ [cytosol] + thiol [cytosol] + ubiquitin [cytosol]
   Genes: USP17L30

538. (No55)
   pmet_HMR_9490 [cytosol] + 8.25e-06 prot_Q70EK9 [extracellular] -> H+ [cytosol] + thiol [cytosol] + ubiquitin [cytosol]
   Genes: USP17L26

539. (No56)
   pmet_HMR_9490 [cytosol] + 8.25e-06 prot_D6RA61 [extracellular] -> H+ [cytosol] + thiol [cytosol] + ubiquitin [cytosol]
   Genes: USP17L25

540. (No57)
   pmet_HMR_9490 [cytosol] + 8.25e-06 prot_A6NNY8 [extracellular] -> H+ [cytosol] + thiol [cytosol] + ubiquitin [cytosol]
   Genes: USP17L28

541. (No51)
   pmet_HMR_9491 [cytosol] + 8.1699e-05 prot_Q16763 [extracellular] -> [protein]-N-ubiquityllysine [cytosol] + AMP [cytosol] + PPi [cytosol]
   Genes: UBE2S

542. (No52)
   pmet_HMR_9491 [cytosol] + 2.4155e-07 prot_Q9H6Y7 [extracellular] -> [protein]-N-ubiquityllysine [cytosol] + AMP [cytosol] + PPi [cytosol]
   Genes: RNF167

543. (No53)
   pmet_HMR_9491 [cytosol] + 2.4155e-07 prot_Q9HAU4 [extracellular] -> [protein]-N-ubiquityllysine [cytosol] + AMP [cytosol] + PPi [cytosol]
   Genes: SMURF2

544. (No54)
   pmet_HMR_9491 [cytosol] + 8.1699e-05 prot_P61077 [extracellular] -> [protein]-N-ubiquityllysine [cytosol] + AMP [cytosol] + PPi [cytosol]
   Genes: UBE2D3

545. (No55)
   pmet_HMR_9491 [cytosol] + 2.4155e-07 prot_Q14139 [extracellular] -> [protein]-N-ubiquityllysine [cytosol] + AMP [cytosol] + PPi [cytosol]
   Genes: UBE4A

546. (No56)
   pmet_HMR_9491 [cytosol] + 2.4155e-07 prot_P22681 [extracellular] -> [protein]-N-ubiquityllysine [cytosol] + AMP [cytosol] + PPi [cytosol]
   Genes: CBL

547. (No57)
   pmet_HMR_9491 [cytosol] + 2.4155e-07 prot_O76064 [extracellular] -> [protein]-N-ubiquityllysine [cytosol] + AMP [cytosol] + PPi [cytosol]
   Genes: RNF8

548. (No58)
   pmet_HMR_9491 [cytosol] + 2.4155e-07 prot_Q86XS8 [extracellular] -> [protein]-N-ubiquityllysine [cytosol] + AMP [cytosol] + PPi [cytosol]
   Genes: RNF130

549. (No59)
   pmet_HMR_9491 [cytosol] + 2.4155e-07 prot_Q05086 [extracellular] -> [protein]-N-ubiquityllysine [cytosol] + AMP [cytosol] + PPi [cytosol]
   Genes: UBE3A

550. (No60)
   pmet_HMR_9491 [cytosol] + 2.4155e-07 prot_Q13191 [extracellular] -> [protein]-N-ubiquityllysine [cytosol] + AMP [cytosol] + PPi [cytosol]
   Genes: CBLB

551. (No61)
   pmet_HMR_9491 [cytosol] + 2.4155e-07 prot_Q9NW38 [extracellular] -> [protein]-N-ubiquityllysine [cytosol] + AMP [cytosol] + PPi [cytosol]
   Genes: FANCL

552. (No62)
   pmet_HMR_9491 [cytosol] + 2.4155e-07 prot_Q9NR09 [extracellular] -> [protein]-N-ubiquityllysine [cytosol] + AMP [cytosol] + PPi [cytosol]
   Genes: BIRC6

553. (No63)
   pmet_HMR_9491 [cytosol] + 2.4155e-07 prot_Q6ZMZ0 [extracellular] -> [protein]-N-ubiquityllysine [cytosol] + AMP [cytosol] + PPi [cytosol]
   Genes: RNF19B

554. (No64)
   pmet_HMR_9491 [cytosol] + 2.4155e-07 prot_Q9NTX7 [extracellular] -> [protein]-N-ubiquityllysine [cytosol] + AMP [cytosol] + PPi [cytosol]
   Genes: RNF146

555. (No65)
   pmet_HMR_9491 [cytosol] + 8.1699e-05 prot_P63146 [extracellular] -> [protein]-N-ubiquityllysine [cytosol] + AMP [cytosol] + PPi [cytosol]
   Genes: UBE2B

556. (No66)
   pmet_HMR_9491 [cytosol] + 2.4155e-07 prot_Q13049 [extracellular] -> [protein]-N-ubiquityllysine [cytosol] + AMP [cytosol] + PPi [cytosol]
   Genes: TRIM32

557. (No67)
   pmet_HMR_9491 [cytosol] + 2.4155e-07 prot_Q7Z6E9 [extracellular] -> [protein]-N-ubiquityllysine [cytosol] + AMP [cytosol] + PPi [cytosol]
   Genes: RBBP6

558. (No68)
   pmet_HMR_9491 [cytosol] + 2.4155e-07 prot_Q9H0M0 [extracellular] -> [protein]-N-ubiquityllysine [cytosol] + AMP [cytosol] + PPi [cytosol]
   Genes: WWP1

559. (No69)
   pmet_HMR_9491 [cytosol] + 2.4155e-07 prot_Q5T447 [extracellular] -> [protein]-N-ubiquityllysine [cytosol] + AMP [cytosol] + PPi [cytosol]
   Genes: HECTD3

560. (No70)
   pmet_HMR_9491 [cytosol] + 2.4155e-07 prot_Q5T4S7 [extracellular] -> [protein]-N-ubiquityllysine [cytosol] + AMP [cytosol] + PPi [cytosol]
   Genes: UBR4

561. (No71)
   pmet_HMR_9491 [cytosol] + 2.4155e-07 prot_O95714 [extracellular] -> [protein]-N-ubiquityllysine [cytosol] + AMP [cytosol] + PPi [cytosol]
   Genes: HERC2

562. (No72)
   pmet_HMR_9491 [cytosol] + 0.00049603 prot_P61081 [extracellular] -> [protein]-N-ubiquityllysine [cytosol] + AMP [cytosol] + PPi [cytosol]
   Genes: UBE2M

563. (No73)
   pmet_HMR_9491 [cytosol] + 2.4155e-07 prot_O95155 [extracellular] -> [protein]-N-ubiquityllysine [cytosol] + AMP [cytosol] + PPi [cytosol]
   Genes: UBE4B

564. (No74)
   pmet_HMR_9491 [cytosol] + 4.6296e-05 prot_P22314 [extracellular] -> [protein]-N-ubiquityllysine [cytosol] + AMP [cytosol] + PPi [cytosol]
   Genes: UBA1

565. (No75)
   pmet_HMR_9491 [cytosol] + 8.1699e-05 prot_P62837 [extracellular] -> [protein]-N-ubiquityllysine [cytosol] + AMP [cytosol] + PPi [cytosol]
   Genes: UBE2D2

566. (No76)
   pmet_HMR_9491 [cytosol] + 2.4155e-07 prot_Q6Q0C0 [extracellular] -> [protein]-N-ubiquityllysine [cytosol] + AMP [cytosol] + PPi [cytosol]
   Genes: TRAF7

567. (No77)
   pmet_HMR_9491 [cytosol] + 2.4155e-07 prot_Q9C035 [extracellular] -> [protein]-N-ubiquityllysine [cytosol] + AMP [cytosol] + PPi [cytosol]
   Genes: TRIM5

568. (No78)
   pmet_HMR_9491 [cytosol] + 8.1699e-05 prot_P62253 [extracellular] -> [protein]-N-ubiquityllysine [cytosol] + AMP [cytosol] + PPi [cytosol]
   Genes: UBE2G1

569. (No79)
   pmet_HMR_9491 [cytosol] + 2.4155e-07 prot_Q8TEB7 [extracellular] -> [protein]-N-ubiquityllysine [cytosol] + AMP [cytosol] + PPi [cytosol]
   Genes: RNF128

570. (No80)
   pmet_HMR_9491 [cytosol] + 2.4155e-07 prot_Q9UHC7 [extracellular] -> [protein]-N-ubiquityllysine [cytosol] + AMP [cytosol] + PPi [cytosol]
   Genes: MKRN1

571. (No81)
   pmet_HMR_9491 [cytosol] + 2.4155e-07 prot_Q8WVD3 [extracellular] -> [protein]-N-ubiquityllysine [cytosol] + AMP [cytosol] + PPi [cytosol]
   Genes: RNF138

572. (No82)
   pmet_HMR_9491 [cytosol] + 2.4155e-07 prot_Q00987 [extracellular] -> [protein]-N-ubiquityllysine [cytosol] + AMP [cytosol] + PPi [cytosol]
   Genes: MDM2

573. (No83)
   pmet_HMR_9491 [cytosol] + 2.4155e-07 prot_Q9H992 [extracellular] -> [protein]-N-ubiquityllysine [cytosol] + AMP [cytosol] + PPi [cytosol]
   Genes: MARCHF7

574. (No84)
   pmet_HMR_9491 [cytosol] + 2.4155e-07 prot_Q7Z419 [extracellular] -> [protein]-N-ubiquityllysine [cytosol] + AMP [cytosol] + PPi [cytosol]
   Genes: RNF144B

575. (No85)
   pmet_HMR_9491 [cytosol] + 2.4155e-07 prot_Q99728 [extracellular] -> [protein]-N-ubiquityllysine [cytosol] + AMP [cytosol] + PPi [cytosol]
   Genes: BARD1

576. (No86)
   pmet_HMR_9491 [cytosol] + 2.4155e-07 prot_Q9P2P5 [extracellular] -> [protein]-N-ubiquityllysine [cytosol] + AMP [cytosol] + PPi [cytosol]
   Genes: HECW2

577. (No87)
   2.4155e-07 prot_Q15034 [extracellular] + pmet_HMR_9491 [cytosol] -> [protein]-N-ubiquityllysine [cytosol] + AMP [cytosol] + PPi [cytosol]
   Genes: HERC3

578. (No88)
   pmet_HMR_9491 [cytosol] + 2.4155e-07 prot_Q96GF1 [extracellular] -> [protein]-N-ubiquityllysine [cytosol] + AMP [cytosol] + PPi [cytosol]
   Genes: RNF185

579. (No89)
   pmet_HMR_9491 [cytosol] + 2.4155e-07 prot_Q86YJ5 [extracellular] -> [protein]-N-ubiquityllysine [cytosol] + AMP [cytosol] + PPi [cytosol]
   Genes: MARCHF9

580. (No90)
   pmet_HMR_9491 [cytosol] + 8.1699e-05 prot_Q8WVN8 [extracellular] -> [protein]-N-ubiquityllysine [cytosol] + AMP [cytosol] + PPi [cytosol]
   Genes: UBE2Q2

581. (No91)
   pmet_HMR_9491 [cytosol] + 2.4155e-07 prot_Q9ULV8 [extracellular] -> [protein]-N-ubiquityllysine [cytosol] + AMP [cytosol] + PPi [cytosol]
   Genes: CBLC

582. (No92)
   pmet_HMR_9491 [cytosol] + 2.4155e-07 prot_Q8NHY2 [extracellular] -> [protein]-N-ubiquityllysine [cytosol] + AMP [cytosol] + PPi [cytosol]
   Genes: COP1

583. (No93)
   pmet_HMR_9491 [cytosol] + 2.4155e-07 prot_Q6ZT12 [extracellular] -> [protein]-N-ubiquityllysine [cytosol] + AMP [cytosol] + PPi [cytosol]
   Genes: UBR3

584. (No94)
   pmet_HMR_9491 [cytosol] + 2.4155e-07 prot_Q9P2E8 [extracellular] -> [protein]-N-ubiquityllysine [cytosol] + AMP [cytosol] + PPi [cytosol]
   Genes: MARCHF4

585. (No95)
   pmet_HMR_9491 [cytosol] + 0.00049603 prot_Q8TBC4 [extracellular] -> [protein]-N-ubiquityllysine [cytosol] + AMP [cytosol] + PPi [cytosol]
   Genes: UBA3

586. (No96)
   pmet_HMR_9491 [cytosol] + 2.4155e-07 prot_Q8TCQ1 [extracellular] -> [protein]-N-ubiquityllysine [cytosol] + AMP [cytosol] + PPi [cytosol]
   Genes: MARCHF1

587. (No97)
   pmet_HMR_9491 [cytosol] + 2.4155e-07 prot_O60337 [extracellular] -> [protein]-N-ubiquityllysine [cytosol] + AMP [cytosol] + PPi [cytosol]
   Genes: MARCHF6

588. (No98)
   pmet_HMR_9491 [cytosol] + 2.4155e-07 prot_Q8TC41 [extracellular] -> [protein]-N-ubiquityllysine [cytosol] + AMP [cytosol] + PPi [cytosol]
   Genes: RNF217

589. (No99)
   pmet_HMR_9491 [cytosol] + 1.2626e-05 prot_Q149N8 [extracellular] -> [protein]-N-ubiquityllysine [cytosol] + AMP [cytosol] + PPi [cytosol]
   Genes: SHPRH

590. (No100)
   pmet_HMR_9491 [cytosol] + 2.4155e-07 prot_Q96PU4 [extracellular] -> [protein]-N-ubiquityllysine [cytosol] + AMP [cytosol] + PPi [cytosol]
   Genes: UHRF2

591. (No101)
   pmet_HMR_9491 [cytosol] + 2.4155e-07 prot_Q6UWE0 [extracellular] -> [protein]-N-ubiquityllysine [cytosol] + AMP [cytosol] + PPi [cytosol]
   Genes: LRSAM1

592. (No102)
   pmet_HMR_9491 [cytosol] + 2.4155e-07 prot_Q5GLZ8 [extracellular] -> [protein]-N-ubiquityllysine [cytosol] + AMP [cytosol] + PPi [cytosol]
   Genes: HERC4

593. (No103)
   pmet_HMR_9491 [cytosol] + 2.4155e-07 prot_Q7Z3V4 [extracellular] -> [protein]-N-ubiquityllysine [cytosol] + AMP [cytosol] + PPi [cytosol]
   Genes: UBE3B